AGORA2 Enterococcus faecalis SF26630: Peptide metabolism
Organism: Enterococcus faecalis SF26630
18 reactions and 2 genes.

1. Hydrolysis of L-alanyl-L-aspartate, EC 3.4.11.23
   L-alanyl-L-aspartate + H2O <=> L-alanine + L-aspartate  (cytosol)
   Genes: UCE_RS14610 or UCE_RS08960

2. Hydrolysis of L-alanyl-L-glutamine, EC 3.4.11.23
   L-alanyl-L-glutamine + H2O <=> L-alanine + L-glutamine  (cytosol)
   Genes: UCE_RS14610 or UCE_RS08960

3. Hydrolysis of L-alanyl-L-glutamate, EC 3.4.11.23
   L-alanyl-L-glutamate + H2O <=> L-alanine + L-glutamate  (cytosol)
   Genes: UCE_RS14610 or UCE_RS08960

4. Hydrolysis of L-alanylglycine, EC 3.4.11.23
   L-alanylglycine + H2O <=> L-alanine + Glycine  (cytosol)
   Genes: UCE_RS14610 or UCE_RS08960

5. Hydrolysis of L-alanyl-L-histidine, EC 3.4.11.23
   L-alanyl-L-histidine + H2O <=> L-alanine + L-histidine  (cytosol)
   Genes: UCE_RS14610 or UCE_RS08960

6. Hydrolysis of L-alanyl-L-leucine, EC 3.4.11.23
   L-alanyl-L-leucine + H2O <=> L-alanine + L-leucine  (cytosol)
   Genes: UCE_RS14610 or UCE_RS08960

7. Hydrolysis of L-alanyl-L-threonine, EC 3.4.11.23
   L-alanyl-L-threonine + H2O <=> L-alanine + L-threonine  (cytosol)
   Genes: UCE_RS14610 or UCE_RS08960

8. Hydrolysis of L-methionyl-L-alanine, EC 3.4.11.23
   H2O + L-methionyl-L-alanine <=> L-alanine + L-methionine  (cytosol)
   Genes: UCE_RS14610 or UCE_RS08960

9. Hydrolysis of Glycyl-L-methionine, EC 3.4.11.23
   Glycyl-L-methionine + H2O <=> Glycine + L-methionine  (cytosol)
   Genes: UCE_RS14610 or UCE_RS08960

10. Hydrolysis of Glycyl-L-asparagine, EC 3.4.11.23
   Glycyl-L-asparagine + H2O <=> L-asparagine + Glycine  (cytosol)
   Genes: UCE_RS14610 or UCE_RS08960

11. Hydrolysis of Glycyl-L-aspartate, EC 3.4.11.23
   Glycyl-L-aspartate + H2O <=> L-aspartate + Glycine  (cytosol)
   Genes: UCE_RS14610 or UCE_RS08960

12. Hydrolysis of Glycyl-L-glutamine, EC 3.4.11.23
   Glycyl-L-glutamine + H2O <=> L-glutamine + Glycine  (cytosol)
   Genes: UCE_RS14610 or UCE_RS08960

13. Hydrolysis of Glycyl-L-glutamate, EC 3.4.11.23
   Glycyl-L-glutamate + H2O <=> L-glutamate + Glycine  (cytosol)
   Genes: UCE_RS14610 or UCE_RS08960

14. Hydrolysis of Glycylleucine, EC 3.4.11.2
   Glycylleucine + H2O <=> Glycine + L-leucine  (cytosol)
   Genes: UCE_RS14610 or UCE_RS08960

15. Hydrolysis of Glycylphenylalanine, EC 3.4.11.2
   Glycylphenylalanine + H2O <=> Glycine + L-phenylalanine  (cytosol)
   Genes: UCE_RS14610 or UCE_RS08960

16. Hydrolysis of Prolylglycine, EC 3.4.13.18
   Glycylproline + H2O <=> Glycine + L-proline  (cytosol)
   Genes: UCE_RS14610 or UCE_RS08960

17. Hydrolysis of Glycyl-L-tyrosine, EC 3.4.11.23
   Glycyl-L-tyrosine + H2O <=> Glycine + L-tyrosine  (cytosol)
   Genes: UCE_RS14610 or UCE_RS08960

18. Gly-Cys aminopeptidase
   Gly-Cys + H2O => L-cysteine + Glycine  (cytosol)
   Genes: UCE_RS14610 or UCE_RS08960

Genes: UCE_RS14610, UCE_RS08960